Shikimate Pathway in an organism or community that the file does not name
Subsystem of Model Exported from COBRA Toolbox (emilpaulitz/PCM), a genome-scale metabolic model of an organism or community that the file does not name. It holds 16 reactions and 8 genes.

reaction | equation | compartment | EC | gene rule | PMID
R01714: 5-O-(1-Carboxyvinyl)-3-phosphoshikimate phosphate-lyase (chorismate-forming) | 5-Enolpyruvyl-shikimate-3-phosphate + 12.5904 prot_G00035 => Orthophosphate + Chorismate | chloroplast | 4.2.3.5 | ATBay_0_1G44930 | -
R01826_EXP_1: Phosphoenolpyruvate:D-erythrose-4-phosphate C-(1-carboxyvinyl)transferase (phosphate hydrolysing, 2-carboxy-2-oxoethyl-forming) | H2O, water + Phosphoenolpyruvate + Erythrose 4-phosphate + 0.1111 prot_G00272 => Orthophosphate + 3-Deoxy-D-arabino-heptulosonate-7-phosphate | chloroplast | 2.5.1.54 | ATBay_0_1G30990 | -
R01826_REV_EXP_1: Phosphoenolpyruvate:D-erythrose-4-phosphate C-(1-carboxyvinyl)transferase (phosphate hydrolysing, 2-carboxy-2-oxoethyl-forming) (reversible) | Orthophosphate + 3-Deoxy-D-arabino-heptulosonate-7-phosphate + 0.1111 prot_G00272 => H2O, water + Phosphoenolpyruvate + Erythrose 4-phosphate | chloroplast | 2.5.1.54 | ATBay_0_1G30990 | -
R01826_EXP_2: Phosphoenolpyruvate:D-erythrose-4-phosphate C-(1-carboxyvinyl)transferase (phosphate hydrolysing, 2-carboxy-2-oxoethyl-forming) | H2O, water + Phosphoenolpyruvate + Erythrose 4-phosphate + 0.106965 prot_G01033 => Orthophosphate + 3-Deoxy-D-arabino-heptulosonate-7-phosphate | chloroplast | 2.5.1.54 | ATBay_0_4G40510 | -
R01826_REV_EXP_2: Phosphoenolpyruvate:D-erythrose-4-phosphate C-(1-carboxyvinyl)transferase (phosphate hydrolysing, 2-carboxy-2-oxoethyl-forming) (reversible) | Orthophosphate + 3-Deoxy-D-arabino-heptulosonate-7-phosphate + 0.106965 prot_G01033 => H2O, water + Phosphoenolpyruvate + Erythrose 4-phosphate | chloroplast | 2.5.1.54 | ATBay_0_4G40510 | -
R01826_EXP_3: Phosphoenolpyruvate:D-erythrose-4-phosphate C-(1-carboxyvinyl)transferase (phosphate hydrolysing, 2-carboxy-2-oxoethyl-forming) | H2O, water + Phosphoenolpyruvate + Erythrose 4-phosphate + 0.110392 prot_G01074 => Orthophosphate + 3-Deoxy-D-arabino-heptulosonate-7-phosphate | chloroplast | 2.5.1.54 | ATBay_0_4G46960 | -
R01826_REV_EXP_3: Phosphoenolpyruvate:D-erythrose-4-phosphate C-(1-carboxyvinyl)transferase (phosphate hydrolysing, 2-carboxy-2-oxoethyl-forming) (reversible) | Orthophosphate + 3-Deoxy-D-arabino-heptulosonate-7-phosphate + 0.110392 prot_G01074 => H2O, water + Phosphoenolpyruvate + Erythrose 4-phosphate | chloroplast | 2.5.1.54 | ATBay_0_4G46960 | -
R03084_REV: 3-dehydroquinate hydro-lyase (reversible) | H2O, water + 3-Dehydroshikimate + 0.0491855 prot_G00858 => 3-Dehydroquinate | chloroplast | 4.2.1.10 | ATBay_0_3G15610 | -
R03084: 3-dehydroquinate hydro-lyase | 3-Dehydroquinate + 0.0491855 prot_G00858 => H2O, water + 3-Dehydroshikimate | chloroplast | 4.2.1.10 | ATBay_0_3G15610 | -
R02413: shikimate:NADP+ 3-oxidoreductase | NADPH + H+, proton + 3-Dehydroshikimate + 0.046345 prot_G00858 => NADP+ + Shikimate | chloroplast | 1.1.1.25, 1.1.1.282 | ATBay_0_3G15610 | -
SAK_h: SA kinase | Adenosine 5-triphosphate + Shikimate + 0.447825 prot_standard => Adenosine 5-diphosphate + H+, proton + Shikimate 3-phosphate | chloroplast | 2.7.1.71 | - | -
R03460_EXP_1: phosphoenolpyruvate:3-phosphoshikimate 5-O-(1-carboxyvinyl)-transferase | Phosphoenolpyruvate + Shikimate 3-phosphate + 0.128936 prot_G00277 => Orthophosphate + 5-Enolpyruvyl-shikimate-3-phosphate | chloroplast | 2.5.1.19 | ATBay_0_1G44940 | -
R03460_REV_EXP_1: phosphoenolpyruvate:3-phosphoshikimate 5-O-(1-carboxyvinyl)-transferase (reversible) | Orthophosphate + 5-Enolpyruvyl-shikimate-3-phosphate + 0.128936 prot_G00277 => Phosphoenolpyruvate + Shikimate 3-phosphate | chloroplast | 2.5.1.19 | ATBay_0_1G44940 | -
R03460_EXP_2: phosphoenolpyruvate:3-phosphoshikimate 5-O-(1-carboxyvinyl)-transferase | Phosphoenolpyruvate + Shikimate 3-phosphate + 0.128694 prot_G00635 => Orthophosphate + 5-Enolpyruvyl-shikimate-3-phosphate | chloroplast | 2.5.1.19 | ATBay_0_2G44620 | -
R03460_REV_EXP_2: phosphoenolpyruvate:3-phosphoshikimate 5-O-(1-carboxyvinyl)-transferase (reversible) | Orthophosphate + 5-Enolpyruvyl-shikimate-3-phosphate + 0.128694 prot_G00635 => Phosphoenolpyruvate + Shikimate 3-phosphate | chloroplast | 2.5.1.19 | ATBay_0_2G44620 | -
R03083: 2-Dehydro-3-deoxy-D-arabino-heptonate 7-phosphate phosphate-lyase (cyclyzing) | 3-Deoxy-D-arabino-heptulosonate-7-phosphate + 0.000445233 prot_G01403 => Orthophosphate + 3-Dehydroquinate | chloroplast | 4.2.3.4 | ATBay_0_5G64730 | -

Genes: ATBay_0_1G44930, ATBay_0_1G30990, ATBay_0_4G40510, ATBay_0_4G46960, ATBay_0_3G15610, ATBay_0_5G64730, ATBay_0_1G44940, ATBay_0_2G44620